One subsystem of Published model iBT721_fixed, a genome-scale metabolic model of Lactiplantibacillus plantarum WCFS1: 1 reaction and 2 genes.
The model file names no subsystems; reactions are grouped by the subsystem or pathway that their identifiers have in BiGG, VMH, KEGG or MetaCyc, so a group may be only a fragment of its pathway.

reaction | equation | compartment | EC | gene rule | PMID
NAPRTase | H+ + Nicotinate + 5-Phospho-alpha-D-ribose 1-diphosphate -> Nicotinate D-ribonucleotide + Diphosphate | cytosol | 2.4.2.11 | lp_2771 or lp_0565 | -

Genes: lp_2771, lp_0565

Subsystem: Nicotinate and nicotinamide metabolism